EMBL GEMs Salmonella enterica subsp enterica serovar Typhimurium str LT2: Methionine Metabolism
Organism: Salmonella enterica subsp enterica serovar Typhimurium str LT2
18 reactions and 16 genes.
The model file names no subsystems; reactions are grouped by the subsystem or pathway that their identifiers have in BiGG, VMH, KEGG or MetaCyc, so a group may be only a fragment of its pathway.

reaction | equation | compartment | EC | gene rule | PMID
HSERTA: Homoserine O trans acetylase | Acetyl-CoA + L-Homoserine <-> CoA + O Acetyl L homoserine | cytosol | 2.3.1.31 | NP_462526.1 | -
AHSERL2: O acetylhomoserine  thiol  lyase | Hydrogen sulfide + O Acetyl L homoserine -> Acetate + H+ + L-Homocysteine | cytosol | 2.5.1.49 | NP_462526.1 | -
HCYSMT2: Homocysteine Methyltransferase | L-Homocysteine + S-Methyl-L-methionine -> H+ + 2 L-Methionine | cytosol | 2.1.1.10 | - | -
METAT: Methionine adenosyltransferase | ATP + H2O + L-Methionine -> S-Adenosyl-L-methionine + Phosphate + Diphosphate | cytosol | 2.5.1.6 | NP_462006.1 | -
CYTOM: Cytosine 5 methyltransferase | S-Adenosyl-L-methionine + Cytosine <-> S-Adenosyl-L-homocysteine + H+ + 5-Methylcytosine | cytosol | 2.1.1.37 | - | -
AHCYSNS: S-adenosylhomocysteine nucleosidase | S-Adenosyl-L-homocysteine + H2O -> Adenine + S-Ribosyl-L-homocysteine | cytosol | 3.2.2.9 | NP_459212.1 or NP_459213.1 | -
RHCCE: S-ribosylhomocysteine cleavage enzyme | S-Ribosyl-L-homocysteine -> 4,5-dihydroxy-2,3-pentanedione + L-Homocysteine | cytosol | 4.4.1.21 | NP_461743.1 | -
DHPTDCs: 4,5-dihydroxy-2,3-pentanedione cyclization (spontaneous) | 4,5-dihydroxy-2,3-pentanedione -> H2O + 4-hydroxy-5-methyl-3(2H)-furanone | cytosol | - | none (spontaneous) | -
METS: Methionine synthase | 5-Methyltetrahydrofolate + L-Homocysteine -> H+ + L-Methionine + 5,6,7,8-Tetrahydrofolate | cytosol | 2.1.1.13 | NP_462850.1 or NP_463053.3 | -
METGL: Methionine g lyase | H2O + L-Methionine -> 2-Oxobutanoate + Ammonium + Methanethiol | cytosol | 4.4.1.11 | NP_462526.1 | -
METS_1: METS | 5-Methyltetrahydrofolate + L-Homocysteine -> L-Methionine + 5,6,7,8-Tetrahydrofolate | cytosol | 2.1.1.13 | NP_462850.1 or NP_463053.3 | -
HSST: Homoserine O-succinyltransferase | L-Homoserine + Succinyl-CoA -> CoA + O-Succinyl-L-homoserine | cytosol | 2.3.1.46 | NP_463047.1 | -
SHSL1: O-succinylhomoserine lyase (L-cysteine) | L-Cysteine + O-Succinyl-L-homoserine -> L-Cystathionine + H+ + Succinate | cytosol | 2.5.1.48 | NP_462526.1 or NP_462981.1 | -
CYSTGL: Cystathionine g lyase | L-Cystathionine + H2O -> 2-Oxobutanoate + L-Cysteine + Ammonium | cytosol | 4.4.1.1 | NP_462526.1 | -
CYSTL: Cystathionine b-lyase | L-Cystathionine + H2O -> L-Homocysteine + Ammonium + Pyruvate | cytosol | 4.4.1.8 | NP_460516.1 or NP_462076.1 | -
SHSL2r: O-succinylhomoserine lyase (H2S) | Hydrogen sulfide + O-Succinyl-L-homoserine -> H+ + L-Homocysteine + Succinate | cytosol | 2.5.1.48 | NP_462526.1 | -
METSOXR1: L-methionine-S-oxide reductase | L-Methionine Sulfoxide + Reduced thioredoxin -> H2O + L-Methionine + Oxidized thioredoxin | cytosol | 1.8.4.14 | (NP_461584.1 and NP_462545.1) or (NP_461584.1 and NP_463269.1) or (NP_462545.1 and NP_462806.1) or (NP_462806.1 and NP_463269.1) | -
METSOXR2: L-methionine-R-sulfoxide reductase | L-methionine-R-sulfoxide + Reduced thioredoxin -> H2O + L-Methionine + Oxidized thioredoxin | cytosol | 1.8.4.14 | (NP_460257.1 and NP_461584.1) or (NP_460257.1 and NP_462806.1) | -